Transport, Outer Membrane in Microbacterium gubbeenense DSM 15944
Subsystem of EMBL GEMs Microbacterium gubbeenense DSM 15944, a genome-scale metabolic model of Microbacterium gubbeenense DSM 15944. It holds 7 reactions and 2 genes.
The model file names no subsystems; reactions are grouped by the subsystem or pathway that their identifiers have in BiGG, VMH, KEGG or MetaCyc, so a group may be only a fragment of its pathway.

reaction | equation | compartment | EC | gene rule | PMID
ASO4tex: Arsenate transporter (extracellular to periplasm) | Arsenate [extracellular space] <=> Arsenate [periplasm] | several | - | - | -
DDCAtexi: Fatty acid (dodecanoate) transport via facilitated irreversible diffusion (extracellular to periplasm) | Dodecanoate (n-C12:0) [extracellular space] => Dodecanoate (n-C12:0) [periplasm] | several | - | - | -
HDCEAtexi: Hexadecenoate transport via facilitated irreversible diffusion (extracellular to periplasm) | Hexadecenoate (n-C16:1) [extracellular space] => Hexadecenoate (n-C16:1) [periplasm] | several | - | - | -
HPAtex: 4-hydroxyphenylacetate transport via diffusion (extracellular to periplasm) | 4-Hydroxyphenylacetate [extracellular space] <=> 4-Hydroxyphenylacetate [periplasm] | several | - | G510_RS0102245 or G510_RS0106590 | -
PHEMEtiex: Protoheme transport irreversible out via diffusion (periplasm to extracellular) | Protoheme [periplasm] => Protoheme [extracellular space] | several | - | - | -
TTDCAtexi: Tetradecanoate transport via facilitated irreversible diffusion (extracellular to periplasm) | Tetradecanoate (n-C14:0) [extracellular space] => Tetradecanoate (n-C14:0) [periplasm] | several | - | - | -
TTDCEAtexi: Tetradecenoate transport via facilitated irreversible diffusion (extracellular to periplasm) | Tetradecenoate (n-C14:1) [extracellular space] => Tetradecenoate (n-C14:1) [periplasm] | several | - | - | -